Pathway: Glycine, serine and threonine metabolism - Streptococcus suis D9 (serotype 7)
KEGG pathway ssq00260
Organism: Streptococcus suis D9 (serotype 7) (Prokaryotes > Bacteria > Bacilli > Streptococcus)
The steps and any description are KEGG's general ones. This genome's genes are matched to them by orthology.
Class: Metabolism > Amino acid metabolism

Serine is derived from 3-phospho-D-glycerate, an intermediate of glycolysis, and glycine is derived from serine. Threonine is an essential amino acid, which animals cannot synthesize. In bacteria and plants, threonine is derived from aspartate.

Threonine biosynthesis, aspartate => homoserine => threonine (module M00018, complete in this genome):
Step 1: L-Aspartate => 4-Phospho-L-aspartate. ATP + L-Aspartate <=> ADP + 4-Phospho-L-aspartate (R00480, EC 2.7.2.4). Catalysed by aspartate kinase: SSUD9_1817.
Step 2: 4-Phospho-L-aspartate => L-Aspartate 4-semialdehyde. L-Aspartate 4-semialdehyde + Orthophosphate + NADP+ <=> 4-Phospho-L-aspartate + NADPH + H+ (R02291, EC 1.2.1.11). Catalysed by aspartate-semialdehyde dehydrogenase: asd (SSUD9_0885).
Step 3: L-Aspartate 4-semialdehyde <=> L-Homoserine. L-Homoserine + NAD+ <=> L-Aspartate 4-semialdehyde + NADH + H+ (R01773, EC 1.1.1.3). Catalysed by homoserine dehydrogenase: hom (SSUD9_0950). Alternatively: L-Homoserine + NADP+ <=> L-Aspartate 4-semialdehyde + NADPH + H+ (R01775, EC 1.1.1.3). Catalysed by homoserine dehydrogenase: hom.
Step 4: L-Homoserine => O-Phospho-L-homoserine. ATP + L-Homoserine <=> ADP + O-Phospho-L-homoserine (R01771, EC 2.7.1.39). Catalysed by homoserine kinase: thrB (SSUD9_0951).
Step 5: O-Phospho-L-homoserine => L-Threonine. O-Phospho-L-homoserine + H2O <=> L-Threonine + Orthophosphate (R01466, EC 4.2.3.1). Catalysed by threonine synthase: SSUD9_0307.

Serine biosynthesis, glycerate-3P => serine (module M00020, complete in this genome):
Step 1: 3-Phospho-D-glycerate <=> 3-Phosphonooxypyruvate. 3-Phospho-D-glycerate + NAD+ <=> 3-Phosphonooxypyruvate + NADH + H+ (R01513, EC 1.1.1.95). Catalysed by D-3-phosphoglycerate dehydrogenase / 2-oxoglutarate reductase: SSUD9_0838.
Step 2: 3-Phosphonooxypyruvate <=> O-Phospho-L-serine. O-Phospho-L-serine + 2-Oxoglutarate <=> 3-Phosphonooxypyruvate + L-Glutamate (R04173, EC 2.6.1.52). Catalysed by phosphoserine aminotransferase: serC (SSUD9_0836).
Step 3: O-Phospho-L-serine => L-Serine. O-Phospho-L-serine + H2O <=> L-Serine + Orthophosphate (R00582, EC 3.1.3.3). Catalysed by phosphoserine phosphatase: SSUD9_1516.

Further reactions:
- Glycine <=> L-Serine. 5,10-Methylenetetrahydrofolate + Glycine + H2O <=> Tetrahydrofolate + L-Serine (R00945, EC 2.1.2.1). Catalysed by glycine hydroxymethyltransferase: SSUD9_0763, glyA (SSUD9_0998).
- L-Serine => Pyruvate. L-Serine <=> Pyruvate + Ammonia (R00220, EC 4.3.1.17, 4.3.1.19). Catalysed by L-serine dehydratase: sdhB (SSUD9_2164); threonine dehydratase: SSUD9_1911.
- Dihydrolipoylprotein => Lipoylprotein. Dihydrolipoylprotein + NAD+ <=> Lipoylprotein + NADH + H+ (R03815, EC 1.8.1.4). Catalysed by dihydrolipoyl dehydrogenase: acoL (SSUD9_1863).
- L-Threonine <=> Glycine. L-Threonine <=> Glycine + Acetaldehyde (R00751, EC 4.1.2.48). Catalysed by threonine aldolase: SSUD9_0924.
- Glycine <=> L-Allothreonine. L-Allothreonine <=> Glycine + Acetaldehyde (R06171, EC 4.1.2.48). Catalysed by threonine aldolase: SSUD9_0924.
- L-Allothreonine => L-2-Amino-3-oxobutanoic acid. L-Allothreonine + NADP+ <=> L-2-Amino-3-oxobutanoic acid + NADPH + H+ (R10851, EC 1.1.1.381). Catalysed by 3-hydroxy acid dehydrogenase / malonic semialdehyde reductase: SSUD9_1001.
- L-Threonine => 2-Oxobutanoate. L-Threonine <=> 2-Oxobutanoate + Ammonia (R00996, EC 4.3.1.19). Catalysed by threonine dehydratase: SSUD9_1911.
- D-Glycerate => 2-Phospho-D-glycerate. D-Glycerate + ATP <=> 2-Phospho-D-glycerate + ADP (R08572, EC 2.7.1.165). Catalysed by glycerate 2-kinase: SSUD9_1514.
- 2-Phospho-D-glycerate <=> 3-Phospho-D-glycerate (R01518, EC 5.4.2.11). Catalysed by 2,3-bisphosphoglycerate-dependent phosphoglycerate mutase: gpmA (SSUD9_1648).

Modules complete in this genome:
- Serine biosynthesis, glycerate-3P => serine (M00020)
- Threonine biosynthesis, aspartate => homoserine => threonine (M00018)
